One subsystem of Zea_mays_SEED_model (dengxiao01/model_contorl), a genome-scale metabolic model of Zea mays: 3 reactions.
The model file names no subsystems; reactions are grouped by the subsystem or pathway that their identifiers have in BiGG, VMH, KEGG or MetaCyc, so a group may be only a fragment of its pathway.

1. RXN-9278, EC 1.14.13.-
   NADPH + O2 + H+ + Nonaprenyl-4-hydroxybenzoate => H2O + NADP + 3,4-dihydroxy-5-all-trans-nonaprenylbenzoate  (mitochondria_0)
   Genes: unknown gene

2. 3-nonaprenyl-4,5-dihydroxybenzoate methyltransferase, EC 2.1.1.114
   S-Adenosyl-L-methionine + 3,4-dihydroxy-5-all-trans-nonaprenylbenzoate <=> S-Adenosyl-homocysteine + H+ + 3-(3,7,11,15,19,23-nonamethyltetracosa-2,6,10,14,18,22-hexaenyl) -4-hydroxy-5-methoxy-benzoic acid  (mitochondria_0)
   Genes: unknown gene

3. RXN-9284, EC 4.1.1.-
   H+ + 3-(3,7,11,15,19,23-nonamethyltetracosa-2,6,10,14,18,22-hexaenyl) -4-hydroxy-5-methoxy-benzoic acid => CO2 + 2-methoxy-6-(all-trans-nonaprenyl)phenol  (mitochondria_0)
   Genes: unknown gene

Subsystem: ubiquinol-9 biosynthesis (eukaryotic)